Cardiolipin Biosynthesis CL(14:0/i-15:0/i-18:0/i-22:0) (SMP0203535)

Organism: Homo sapiens
Category: Metabolic

Summary:
Cardiolipin (CL) is an important component of the inner mitochondrial membrane where it constitutes about 20% of the total lipid composition. It is essential for the optimal function of numerous enzymes that are involved in mitochondrial energy metabolism (Wikipedia). Cardiolipin biosynthesis occurs mainly in the mitochondria, but there also exists an alternative synthesis route for CDP-diacylglycerol that takes place in the endoplasmic reticulum. This second route may supplement this pathway. All membrane-localized enzymes are coloured dark green in the image. First, dihydroxyacetone phosphate (or glycerone phosphate) from glycolysis is used by the cytosolic enzyme glycerol-3-phosphate dehydrogenase [NAD(+)] to synthesize sn-glycerol 3-phosphate. Second, the mitochondrial outer membrane enzyme glycerol-3-phosphate acyltransferase esterifies an acyl-group to the sn-1 position of sn-glycerol 3-phosphate to form 1-acyl-sn-glycerol 3-phosphate (lysophosphatidic acid or LPA). Third, the enzyme 1-acyl-sn-glycerol-3-phosphate acyltransferase converts LPA into phosphatidic acid (PA or 1,2-diacyl-sn-glycerol 3-phosphate) by esterifying an acyl-group to the sn-2 position of the glycerol backbone. PA is then transferred to the inner mitochondrial membrane to continue cardiolipin synthesis. Fourth, magnesium-dependent phosphatidate cytidylyltransferase catalyzes the conversion of PA into CDP-diacylglycerol. Fifth, CDP-diacylglycerol--glycerol-3-phosphate 3-phosphatidyltransferase synthesizes phosphatidylglycerophosphate (PGP). Sixth, phosphatidylglycerophosphatase and protein-tyrosine phosphatase dephosphorylates PGP to form phosphatidylglycerol (PG). Last, cardiolipin synthase catalyzes the synthesis of cardiolipin by transferring a phosphatidyl group from a second CDP-diacylglycerol to PG. It requires a divalent metal cation cofactor.

Proteins:
Glycerol-3-phosphate dehydrogenase [NAD(+)], cytoplasmic (GPD1, P21695); 1-Acyl-sn-glycerol-3-phosphate acyltransferase epsilon (AGPAT5, Q9NUQ2); Phosphatidate cytidylyltransferase 2 (CDS2, O95674); CDP-diacylglycerol--glycerol-3-phosphate 3-phosphatidyltransferase, mitochondrial (PGS1, Q32NB8); Phosphatidylglycerophosphatase and protein-tyrosine phosphatase 1 (PTPMT1, Q8WUK0); Cardiolipin synthase (CRLS1, Q9UJA2); Glycerol-3-phosphate acyltransferase

Genes in the diagram:
GPAM

Metabolites:
CDP-DG(i-18:0/i-22:0); Coenzyme A; Cytidine monophosphate; Cytidine triphosphate; Dihydroxyacetone phosphate; Glycerol 3-phosphate; Hydrogen Ion; Isopentadecanoyl-CoA; LysoPA(14:0/0:0); NAD; NADH; PA(14:0/i-15:0); PG(16:0/16:0); Phosphate; Pyrophosphate; Tetradecanoyl-CoA ; Water

Reactions among these elements:
1. Dihydroxyacetone phosphate + NADH => Glycerol 3-phosphate + NAD; enzyme: Glycerol-3-phosphate dehydrogenase [NAD(+)], cytoplasmic (GPD1)
2. Tetradecanoyl-CoA  + Glycerol 3-phosphate => Coenzyme A + LysoPA(14:0/0:0); enzyme: Glycerol-3-phosphate acyltransferase (GPAM), glycerol-3-phosphate acyltransferase

References:
PMID 16678169, PMID 21173190, PMID 22409430, PMID 16460752, PMID 24549054, PMID 7772607, PMID 14702039, PMID 17974005